One subsystem of 1496.5989.PATRIC.KEGGprot.bhi (csbl/cdifficile_diet_interactions), a genome-scale metabolic model of an organism or community that the file does not name: 5 reactions and 5 genes.
The model file names no subsystems; reactions are grouped by the subsystem or pathway that their identifiers have in BiGG, VMH, KEGG or MetaCyc, so a group may be only a fragment of its pathway.
Gene identifiers with a prefix, such as abae:CL176_02520, appear to be sequence matches in KEGG and can belong to other species.

- Q + Succinate <=> QH2 + Fumarate in the cytosol. Complex_II (EC 1.3.5.1), encoded by abae:CL176_02520.
- L-Malate <=> H2O + Fumarate in the cytosol. Fumarate Hydratase (EC 4.2.1.2), encoded by cdf:CD630_10030 or cdf:CD630_10040.
- Citrate <=> H2O + cis-Aconitate in the cytosol. Aconitate Hydratase (EC 4.2.1.3, 4.2.1.4), encoded by cdf:CD630_08330.
- cis-Aconitate + H2O <=> Isocitrate in the cytosol. Aconitate Hydratase, Cytoplasmic, Putative / Citrate Hydro-Lyase/Aconitase, Putative (EC 4.2.1.3), encoded by cdf:CD630_08330.
- ATP + Pyruvate + H2CO3 => ADP + Phosphate + Oxaloacetate + H+ in the cytosol. Pyruvic Carboxylase (EC 6.4.1.1), encoded by cdf:CD630_00210.

Subsystem: Citrate cycle (TCA cycle)